# Cardiolipin Biosynthesis CL(11:0/17:0/a-21:0/i-24:0) (SMP0610619)

Organism: Rattus norvegicus
Category: Metabolite Pathway / Metabolic
Propagated by homology from SMP0185021

## Description
Cardiolipin (CL) is an important component of the inner mitochondrial membrane where it constitutes about 20% of the total lipid composition. It is essential for the optimal function of numerous enzymes that are involved in mitochondrial energy metabolism (Wikipedia). Cardiolipin biosynthesis occurs mainly in the mitochondria, but there also exists an alternative synthesis route for CDP-diacylglycerol that takes place in the endoplasmic reticulum. This second route may supplement this pathway. All membrane-localized enzymes are coloured dark green in the image. First, dihydroxyacetone phosphate (or glycerone phosphate) from glycolysis is used by the cytosolic enzyme glycerol-3-phosphate dehydrogenase [NAD(+)] to synthesize sn-glycerol 3-phosphate. Second, the mitochondrial outer membrane enzyme glycerol-3-phosphate acyltransferase esterifies an acyl-group to the sn-1 position of sn-glycerol 3-phosphate to form 1-acyl-sn-glycerol 3-phosphate (lysophosphatidic acid or LPA). Third, the enzyme 1-acyl-sn-glycerol-3-phosphate acyltransferase converts LPA into phosphatidic acid (PA or 1,2-diacyl-sn-glycerol 3-phosphate) by esterifying an acyl-group to the sn-2 position of the glycerol backbone. PA is then transferred to the inner mitochondrial membrane to continue cardiolipin synthesis. Fourth, magnesium-dependent phosphatidate cytidylyltransferase catalyzes the conversion of PA into CDP-diacylglycerol. Fifth, CDP-diacylglycerol--glycerol-3-phosphate 3-phosphatidyltransferase synthesizes phosphatidylglycerophosphate (PGP). Sixth, phosphatidylglycerophosphatase and protein-tyrosine phosphatase dephosphorylates PGP to form phosphatidylglycerol (PG). Last, cardiolipin synthase catalyzes the synthesis of cardiolipin by transferring a phosphatidyl group from a second CDP-diacylglycerol to PG. It requires a divalent metal cation cofactor.

## References
PMID 15057822, PMID 22673903, PMID 15489334, PMID 15632090